One subsystem of GCA_900537995.1 (dienerlab/2026_strain_course), a genome-scale metabolic model of an organism or community that the file does not name: 12 reactions and 1 gene.

- ATP + 2'-Deoxy-5-hydroxymethylcytidine-5'-diphosphate <=> ADP + 2'-Deoxy-5-hydroxymethylcytidine-5'-triphosphate in the cytosol. ATP:2'-deoxy-5-hydroxymethylcytidine-5'-diphosphate phosphotransferase (EC 2.7.4.6), encoded by LR027880_1_3524. KEGG R00139; MetaNetX MNXR106405.
- ATP + UDP <=> ADP + UTP in the cytosol. ATP:UDP phosphotransferase (EC 2.7.4.6), encoded by LR027880_1_3524. KEGG R00156; MetaNetX MNXR101935.
- ATP + GDP <=> ADP + GTP in the cytosol. ATP:GDP phosphotransferase (EC 2.7.4.6), encoded by LR027880_1_3524. KEGG R00330; MetaNetX MNXR96119.
- ATP + NDP <=> ADP + NTP in the cytosol. ATP:nucleoside-diphosphate phosphotransferase (EC 2.7.4.6), encoded by LR027880_1_3524. KEGG R00331; MetaNetX MNXR106478.
- ATP + CDP <=> ADP + CTP in the cytosol. ATP:CDP phosphotransferase (EC 2.7.4.6), encoded by LR027880_1_3524. KEGG R00570; MetaNetX MNXR101936.
- ATP + IDP <=> ADP + ITP in the cytosol. ATP:IDP phosphotransferase (EC 2.7.4.6), encoded by LR027880_1_3524. KEGG R00722; MetaNetX MNXR101941.
- ATP + dADP <=> ADP + dATP in the cytosol. ATP:dADP phosphotransferase (EC 2.7.4.6), encoded by LR027880_1_3524. KEGG R01137; MetaNetX MNXR101940.
- ATP + dGDP <=> ADP + dGTP in the cytosol. ATP:dGDP phosphotransferase (EC 2.7.4.6), encoded by LR027880_1_3524. KEGG R01857; MetaNetX MNXR96118.
- ATP + dTDP <=> ADP + TTP in the cytosol. ATP:dTDP phosphotransferase (EC 2.7.4.6), encoded by LR027880_1_3524. KEGG R02093; MetaNetX MNXR101937.
- ATP + dCDP <=> ADP + dCTP in the cytosol. ATP:dCDP phosphotransferase (EC 2.7.4.6), encoded by LR027880_1_3524. KEGG R02326; MetaNetX MNXR101939.
- ATP + dUDP <=> ADP + dUTP in the cytosol. ATP:dUDP phosphotransferase (EC 2.7.4.6), encoded by LR027880_1_3524. KEGG R02331; MetaNetX MNXR101938.
- ATP + dIDP <=> ADP + dITP in the cytosol. ATP:dIDP phosphotransferase (EC 2.7.4.6), encoded by LR027880_1_3524. KEGG R03530; MetaNetX MNXR101934.

Subsystem: guanosine deoxyribonucleotides de novo biosynthesis I